Riboflavin metabolism in Acinetobacter baumannii strain 1401639.4
Subsystem of iCN718 strain model 1401639.4, a genome-scale metabolic model of Acinetobacter baumannii strain 1401639.4. It holds 10 reactions and 8 genes.

- GTP C10H12N5O14P3 + 3 H2O -> 2 5 Diamino 6 hydroxy 4 5 phosphoribosylamino pyrimidine C9H14N5O8P + Formate + 2 H+ + Diphosphate in the cytosol. GTP cyclohydrolase II, encoded by ABAYE0096 or ABAYE0379.
- 2 5 Diamino 6 hydroxy 4 5 phosphoribosylamino pyrimidine C9H14N5O8P + H2O + H+ -> 5-Amino-6-(5'-phosphoribosylamino)uracil + Ammonium in the cytosol. Diaminohydroxyphosphoribosylaminopyrimidine deaminase, encoded by ABAYE3546.
- 5-Amino-6-(5'-phosphoribosylamino)uracil + H+ + NADPH -> 5-Amino-6-(5'-phosphoribitylamino)uracil + NADP+ in the cytosol. 5-amino-6-(5-phosphoribosylamino)uracil reductase (EC 1.1.1.193), encoded by ABAYE3546.
- 5-Amino-6-(5'-phosphoribitylamino)uracil + H2O -> 4-(1-D-Ribitylamino)-5-aminouracil + Phosphate in the cytosol. Pyrimidine phosphatase (EC 3.1.3.-, 3.1.3.104), no gene assigned.
- 4-(1-D-Ribitylamino)-5-aminouracil + 3,4-dihydroxy-2-butanone 4-phosphate -> 6,7-Dimethyl-8-(1-D-ribityl)lumazine + 2 H2O + Phosphate in the cytosol. Riboflavin synthase (EC 2.5.1.78, 2.5.1.9), encoded by ABAYE0095.
- 2 6,7-Dimethyl-8-(1-D-ribityl)lumazine -> 4-(1-D-Ribitylamino)-5-aminouracil + Riboflavin C17H20N4O6 in the cytosol. Riboflavin synthase (EC 2.5.1.9), encoded by ABAYE3544.
- ATP C10H12N5O13P3 + Riboflavin C17H20N4O6 -> ADP C10H12N5O10P2 + FMN C17H19N4O9P + H+ in the cytosol. Riboflavin kinase (EC 2.7.1.26), encoded by ABAYE3851.
- ATP C10H12N5O13P3 + FMN C17H19N4O9P + H+ -> FAD + Diphosphate in the cytosol. FMN adenylyltransferase (EC 2.7.7.2), encoded by ABAYE3851.
- D-Ribulose 5-phosphate -> 3,4-dihydroxy-2-butanone 4-phosphate + Formate + H+ in the cytosol. 3,4-Dihydroxy-2-butanone-4-phosphate synthase (EC 4.1.99.12), encoded by ABAYE0096 or ABAYE2987.
- 5,6-Dimethylbenzimidazole + Nicotinate D-ribonucleotide -> N1-(5-Phospho-alpha-D-ribosyl)-5,6-dimethylbenzimidazole + H+ + Nicotinate in the cytosol. Nicotinate-nucleotide dimethylbenzimidazole phosphoribosyltransferase (EC 2.4.2.21), encoded by ABAYE1993.

Genes: ABAYE0096, ABAYE0379, ABAYE3546, ABAYE2987, ABAYE0095, ABAYE3544, ABAYE3851, ABAYE1993